Various types of N-glycan biosynthesis in Haloferax mediterranei (strain ATCC 33500 / DSM 1411 / JCM 8866 / NBRC 14739 / NCIMB 2177 / R-4)
Subsystem of Path2Models BMID000000142725, a genome-scale metabolic model of Haloferax mediterranei (strain ATCC 33500 / DSM 1411 / JCM 8866 / NBRC 14739 / NCIMB 2177 / R-4). It holds 1 reaction and 1 gene.
The model assigns no subsystems; reactions are grouped by the KEGG pathway of their KEGG reaction, so a group may be only a fragment of its pathway. Arrows are two-way because the pipeline did not curate directions.

1. R05976_c, EC 2.4.99.18
   Dolichyl diphosphate + MNXM9288 <-> Protein asparagine + MNXM9308  (intracellular)
   Genes: HFX_RS07790